Cardiolipin Biosynthesis CL(19:iso/15:0/19:iso/15:0) (SMP0670662)

Organism: Escherichia coli (strain ATCC 55124 / KO11)
Category: Metabolite Pathway / Metabolic
Propagated by homology from SMP0631109

Summary
Phospholipids are membrane components in E. coli. The major phospholipids of E. coli are phosphatidylethanolamine, phosphatidylglycerol, and cardiolipin. All phospholipids contain sn-glycerol-3-phosphate esterified with fatty acids at the sn-1 and sn-2 positions. The reaction starts from a glycerone phosphate (dihydroxyacetone phosphate) produced in glycolysis. The glycerone phosphate is transformed into an sn-glycerol 3-phosphate (glycerol 3 phosphate) by NADPH-driven glycerol-3-phosphate dehydrogenase. sn-Glycerol 3-phosphate is transformed to a 1-acyl-sn-glycerol 3-phosphate (lysophosphatidic acid). This can be achieved by an sn-glycerol-3-phosphate acyltransferase that interacts either with a long-chain acyl-CoA or with an acyl-[acp]. The 1-acyl-sn-glycerol 3-phosphate is transformed into a 1,2-diacyl-sn-glycerol 3-phosphate (phosphatidic acid) through a 1-acylglycerol-3-phosphate O-acyltransferase. This compound is then converted into a CPD-diacylglycerol through a CTP phosphatidate cytididyltransferase. CPD-diacylglycerol can be transformed either into an L-1-phosphatidylserine or an L-1-phosphatidylglycerol-phosphate through a phosphatidylserine synthase or a phosphatidylglycerophosphate synthase, respectively. The L-1-phosphatidylserine transforms into L-1-phosphatidylethanolamine through a phosphatidylserine decarboxylase. On the other hand, L-1-phosphatidylglycerol-phosphate gets transformed into an L-1-phosphatidyl-glycerol through a phosphatidylglycerophosphatase. These 2 products combine to produce a cardiolipin and an ethanolamine. The L-1 phosphatidyl-glycerol can also interact with cardiolipin synthase resulting in a glycerol and a cardiolipin.